One subsystem of filtered-Reactions.tbl (DriesClose/Validation-PaRMMoSaHN), a genome-scale metabolic model of an organism or community that the file does not name: 3 reactions and 4 genes.

reaction | equation | compartment | EC | gene rule | PMID
5-phosphoribosylamine:diphosphate phospho-alpha-D-ribosyltransferase (glutamate-amidating) | H2O + L-Glutamine + PRPP -> H+ + L-Glutamate + PPi + 5-Phosphoribosylamine | cytosol | 2.4.2.14 | OCPOBL_18950 | -
5-Phospho-D-ribosylamine:glycine ligase (ADP-forming) | ATP + Glycine + 5-Phosphoribosylamine -> H+ + ADP + Phosphate + GAR | cytosol | 6.3.4.13, 6.3.1.3 | OCPOBL_12060 | -
2-(Formamido)-N1-(5-phosphoribosyl)acetamidine cyclo-ligase (ADP-forming) | ATP + 5'-Phosphoribosylformylglycinamidine -> H+ + ADP + Phosphate + AIR | cytosol | 6.3.3.1 | OCPOBL_12070 or OCPOBL_14055 | -

Subsystem: 5-aminoimidazole ribonucleotide biosynthesis I